2702.461 (emmamglass/bacterialvaginosis_interactions): Glutathione metabolism
Organism: Gardnerella vaginalis
3 reactions and 2 genes.
The model file names no subsystems; reactions are grouped by the subsystem or pathway that their identifiers have in BiGG, VMH, KEGG or MetaCyc, so a group may be only a fragment of its pathway.
The model names genes by KEGG entries, such as dat:HRM2_06250. These are probably homologs, not this organism's own genes.

reaction | equation | compartment | EC | gene rule | PMID
rxn12049_c: S-adenosylmethioninamine:cadaverine 3-aminopropyltransferase | Cadaverine + S-Adenosylmethioninamine <-> Aminopropylcadaverine + H+ + 5-Methylthioadenosine | cytosol | 2.5.1.16 | dat:HRM2_06250 | -
rxn31689_c: Cytosol Aminopeptidase | R-S-Cysteinylglycine + H2O <-> R-S-Alanine + Glycine | cytosol | 3.4.11.1, 3.4.11.2, 3.4.11.23 | gva:HMPREF0424_1149 | -
rxn32991_c: L-cysteinylglycine dipeptidase | Cys-Gly + H2O <-> Glycine + L-Cysteine | cytosol | 3.4.11.1, 3.4.11.2, 3.4.11.23 | gva:HMPREF0424_1149 | -